Butanoate metabolism in Staphylococcus aureus subsp aureus 21196
Subsystem of AGORA2 Staphylococcus aureus subsp aureus 21196, a genome-scale metabolic model of Staphylococcus aureus subsp aureus 21196, version 2.01. It holds 5 reactions and 5 genes.

reaction | equation | compartment | EC | gene rule | PMID
ACLDC: acetolactate decarboxylase | (S)-2-Acetolactate + H+ => (R)-Acetoin + CO2 | cytosol | 4.1.1.5 | SA21196_RS08950 or SA21196_RS17025 | -
ACTNDH: acetoin dehydrogenase complex | (R)-Acetoin + CoA + NAD+ <=> Acetaldehyde + Acetyl-CoA + H+ + NADH | cytosol | 2.3.1.190 | - | -
BTDD_RR: R R butanediol dehydrogenase | R R 2 3 Butanediol + NAD+ <=> (R)-Acetoin + H+ + NADH | cytosol | 1.1.1.4 | SA21196_RS06045 | -
ACOAD1: acyl-CoA dehydrogenase (butanoyl-CoA) | crotonoyl-CoA(4-) + H+ + NADH <=> Butanoyl-CoA + NAD+ | cytosol | 1.3.8.1 | SA21196_RS05670 or SA21196_RS05810 | -
ACOAD2: acyl-CoA dehydrogenase (hexanoyl-CoA) | H+ + trans-Hex-2-enoyl-CoA + NADH <=> Hexanoyl-CoA (n-C6:0CoA) + NAD+ | cytosol | 1.3.8.1 | SA21196_RS05670 or SA21196_RS05810 | -

Genes: SA21196_RS08950, SA21196_RS17025, SA21196_RS05670, SA21196_RS05810, SA21196_RS06045